One subsystem of Path2Models BMID000000142344, a genome-scale metabolic model of Solibacillus silvestris (strain StLB046): 24 reactions and 13 genes.
The model assigns no subsystems; reactions are grouped by the KEGG pathway of their KEGG reaction, so a group may be only a fragment of its pathway. Arrows are two-way because the pipeline did not curate directions.

- H2O + citraconate(2-) ⇌ D-erythro-3-methylmalate(2-) in the intracellular. R03898 (EC 4.2.1.35), encoded by SSIL_2048 or SSIL_2049.
- NADH(2-) + CO(2) + 2-oxobutanoate ⇌ D-erythro-3-methylmalate(2-) + NAD(+) in the intracellular. (2R,3S)-3-methylmalate:NAD+ oxidoreductase (EC 1.1.1.85, 1.1.1.n5), encoded by SSIL_2047.
- H(+) + NADH(2-) + NH4(+) + 4-methyl-2-oxopentanoate ⇌ L-leucine zwitterion + H2O + NAD(+) in the intracellular. L-leucine:NAD+ oxidoreductase (deaminating) (EC 1.4.1.9), encoded by SSIL_1713 or SSIL_2829.
- 4-methyl-2-oxopentanoate + L-glutamate ⇌ L-leucine zwitterion + 2-oxoglutarate in the intracellular. L-Leucine:2-oxoglutarate aminotransferase (EC 2.6.1.42, 2.6.1.6, 2.6.1.67), encoded by SSIL_2829 or SSIL_1713.
- 3-methyl-2-oxobutanoate + L-glutamate ⇌ L-valine zwitterion + 2-oxoglutarate in the intracellular. L-Valine:2-oxoglutarate aminotransferase (EC 2.6.1.42, 2.6.1.6), encoded by SSIL_2829 or SSIL_1713.
- 2-oxoglutarate + L-isoleucine zwitterion ⇌ (S)-3-methyl-2-oxovalerate + L-glutamate in the intracellular. L-Isoleucine:2-oxoglutarate aminotransferase (EC 2.6.1.42, 2.6.1.67), encoded by SSIL_2829 or SSIL_1713.
- H2O + (S)-3-methyl-2-oxovalerate ⇌ (2R,3R)-2,3-dihydroxy-3-methylpentanoate in the intracellular. (R)-2,3-Dihydroxy-3-methylpentanoate hydro-lyase (EC 4.2.1.9), encoded by SSIL_2043.
- H(+) + (R)-3-hydroxy-3-methyl-2-oxopentanoate + NADPH ⇌ (2R,3R)-2,3-dihydroxy-3-methylpentanoate + NADP(+) in the intracellular. (R)-2,3-Dihydroxy-3-methylpentanoate:NADP+ oxidoreductase (isomerizing) (EC 1.1.1.86), encoded by SSIL_2046.
- H(+) + 3-hydroxy-3-methyl-2-oxobutanoate + NADPH ⇌ NADP(+) + 2,3-dihydroxy-3-methylbutanoate in the intracellular. (R)-2,3-Dihydroxy-3-methylbutanoate:NADP+ oxidoreductase (isomerizing) (EC 1.1.1.86), encoded by SSIL_2046.
- 2,3-dihydroxy-3-methylbutanoate ⇌ H2O + 3-methyl-2-oxobutanoate in the intracellular. 2,3-Dihydroxy-3-methylbutanoate hydro-lyase (EC 4.2.1.9), encoded by SSIL_2043.
- H2O + acetyl-CoA(4-) + 3-methyl-2-oxobutanoate ⇌ H(+) + CoA + (2S)-2-isopropylmalate(2-) in the intracellular. acetyl-CoA:3-methyl-2-oxobutanoate C-acetyltransferase (thioester-hydrolysing, carboxymethyl-forming) (EC 2.3.3.13, 4.1.3.12), encoded by SSIL_2241.
- (2S)-2-isopropylmalate(2-) ⇌ 2-isopropylmaleate(2-) + H2O in the intracellular. 2-Isopropylmalate hydro-lyase (EC 4.2.1.33), encoded by SSIL_2048 or SSIL_2049.
- (2R,3S)-3-isopropylmalate(2-) ⇌ 2-isopropylmaleate(2-) + H2O in the intracellular. 3-Isopropylmalate hydro-lyase (EC 4.2.1.33), encoded by SSIL_2048 or SSIL_2049.
- H(+) + NADH(2-) + NH4(+) + 3-methyl-2-oxobutanoate ⇌ L-valine zwitterion + H2O + NAD(+) in the intracellular. L-Valine:NAD+ oxidoreductase(deaminating) (EC 1.4.1.23, 1.4.1.9), encoded by SSIL_1713 or SSIL_2829.
- H(+) + NADH(2-) + (2S)-2-isopropyl-3-oxosuccinate(2-) ⇌ NAD(+) + (2R,3S)-3-isopropylmalate(2-) in the intracellular. 3-Isopropylmalate:NAD+ oxidoreductase (EC 1.1.1.85), encoded by SSIL_2047.
- H2O + L-isoleucine zwitterion + NAD(+) ⇌ H(+) + NADH(2-) + NH4(+) + (S)-3-methyl-2-oxovalerate in the intracellular. L-Isoleucine:NAD+ oxidoreductase(deaminating) (EC 1.4.1.9), encoded by SSIL_1713 or SSIL_2829.
- NH4(+) + 2-oxobutanoate ⇌ L-threonine zwitterion in the intracellular. L-threonine ammonia-lyase (2-oxobutanoate-forming) (EC 4.3.1.19), encoded by SSIL_2342 or SSIL_3444.
- 3-methyl-2-oxobutanoate + L-alanine zwitterion ⇌ L-valine zwitterion + pyruvate in the intracellular. L-Valine:pyruvate aminotransferase (EC 2.6.1.66), encoded by SSIL_1713 or SSIL_2829.
- H(+) + 2-oxobutanoate + pyruvate ⇌ (S)-2-hydroxy-2-ethyl-3-oxobutanoate + CO(2) in the intracellular. pyruvate:2-oxobutanoate acetaldehydetransferase (decarboxylating) (EC 2.2.1.6, 4.1.3.18), encoded by SSIL_2044 or SSIL_2045 or SSIL_2408.
- (S)-2-hydroxy-2-ethyl-3-oxobutanoate ⇌ (R)-3-hydroxy-3-methyl-2-oxopentanoate in the intracellular. (S)-2-Aceto-2-hydroxybutanoate:NADP+ oxidoreductase (isomerizing) (EC 1.1.1.86, 5.4.99.3), encoded by SSIL_2046.
- H(+) + 2 pyruvate ⇌ CO(2) + 2-acetyllactate in the intracellular. pyruvate:pyruvate acetaldehydetransferase (decarboxylating) (EC 2.2.1.6, 4.1.3.18), encoded by SSIL_2044 or SSIL_2045 or SSIL_2408.
- 3-hydroxy-3-methyl-2-oxobutanoate ⇌ 2-acetyllactate in the intracellular. 2-Acetolactate methylmutase (EC 1.1.1.86, 5.4.99.3), encoded by SSIL_2046.
- H(+) + (2S)-2-isopropyl-3-oxosuccinate(2-) ⇌ CO(2) + 4-methyl-2-oxopentanoate in the intracellular. R01652 (EC 1.1.1.85), encoded by SSIL_2047.
- H2O + citraconate(2-) ⇌ D-citramalate(2-) in the intracellular. (R)-2-Methylmalate hydro-lyase (EC 4.2.1.35), encoded by SSIL_2048 or SSIL_2049.

Genes: SSIL_2342, SSIL_3444, SSIL_1713, SSIL_2829, SSIL_2048, SSIL_2049, SSIL_2047, SSIL_2046, SSIL_2241, SSIL_2043, SSIL_2044, SSIL_2045, SSIL_2408

Subsystem: Valine, leucine and isoleucine biosynthesis